One subsystem of blankName (saracardoso/Metabolic_Models), a genome-scale metabolic model of Homo sapiens: 4034 reactions and 586 genes (part 11 of 21).

- 3-mercaptolactate-cysteine-disulfide [cytosol] -> 3-mercaptolactate-cysteine-disulfide [extracellular]. MAR08686, no gene assigned. Closed in the default model.
- beta-carotene [cytosol] <-> beta-carotene [extracellular]. MAR08696, no gene assigned.
- dopamine-3-O-sulfate [cytosol] -> dopamine-3-O-sulfate [extracellular]. MAR08723, no gene assigned.
- 3 Na+ [extracellular] + selenate [extracellular] -> 3 Na+ [cytosol] + selenate [cytosol]. MAR08732, encoded by SLC13A1. Closed in the default model.
- D-tagatose [extracellular] -> D-tagatose [cytosol]. MAR08760, no gene assigned.
- phenylacetylglutamine [cytosol] <-> phenylacetylglutamine [extracellular]. MAR08797, no gene assigned.
- dehydroascorbic acid [cytosol] <-> dehydroascorbic acid [extracellular]. MAR08846, encoded by SLC2A3 or SLC2A1 or SLC2A4.
- 3,5,3-triiodothyronine-4-sulfate [cytosol] -> 3,5,3-triiodothyronine-4-sulfate [extracellular]. MAR08849, no gene assigned. Closed in the default model.
- ATP [cytosol] + H2O [cytosol] + testosterone glucuronide [cytosol] -> ADP [cytosol] + H+ [cytosol] + Pi [cytosol] + testosterone glucuronide [extracellular]. MAR08850, encoded by ABCC1. Closed in the default model.
- testosterone [cytosol] <-> testosterone [extracellular]. MAR08852, no gene assigned.
- 3 Na+ [extracellular] + thiosulfate [extracellular] -> 3 Na+ [cytosol] + thiosulfate [cytosol]. MAR08853, encoded by SLC13A1. Closed in the default model.
- thromboxane A2 [cytosol] <-> thromboxane A2 [extracellular]. MAR08854, no gene assigned.
- H2O [cytosol] + urea [cytosol] -> H2O [extracellular] + urea [extracellular]. MAR08861, encoded by SLC14A2 or SLC14A1. Closed in the default model.
- 12-hydroxydodecanoic acid [cytosol] -> 12-hydroxydodecanoic acid [extracellular]. MAR08863, no gene assigned. Closed in the default model.
- 14-hydroxytetradecanoic acid [cytosol] -> 14-hydroxytetradecanoic acid [extracellular]. MAR08864, no gene assigned. Closed in the default model.
- 16-hydroxyhexadecanoic acid [cytosol] -> 16-hydroxyhexadecanoic acid [extracellular]. MAR08865, no gene assigned. Closed in the default model.
- 19-hydroxytestosterone [cytosol] -> 19-hydroxytestosterone [extracellular]. MAR08866, no gene assigned. Closed in the default model.
- aflatoxin B1-exo-8,9-epoxide [cytosol] -> aflatoxin B1-exo-8,9-epoxide [extracellular]. MAR08869, no gene assigned. Closed in the default model.
- estradiol-17beta [cytosol] <-> estradiol-17beta [extracellular]. MAR08870, no gene assigned.
- IV3NeuAc,III3Fuc-nLc4Cer [cytosol] -> IV3NeuAc,III3Fuc-nLc4Cer [extracellular]. MAR08873, no gene assigned. Closed in the default model.
- globoside [cytosol] <-> globoside [extracellular]. MAR08878, no gene assigned.
- GD1beta [cytosol] <-> GD1beta [extracellular]. MAR08881, no gene assigned.
- GD1c [cytosol] -> GD1c [extracellular]. MAR08883, no gene assigned. Closed in the default model.
- betaine [extracellular] + 2 Na+ [extracellular] -> betaine [cytosol] + 2 Na+ [cytosol]. MAR08889, encoded by SLC6A12. Closed in the default model.
- ATP [cytosol] + H2O [cytosol] + K+ [extracellular] -> ADP [cytosol] + H+ [cytosol] + K+ [cytosol] + Pi [cytosol]. MAR08892 (EC 3.6.3.10), encoded by (ATP4A and ATP4B) or (ATP12A and ATP4B). Closed in the default model.
- glycerate [cytosol] -> glycerate [extracellular]. MAR08893, no gene assigned.
- GP1calpha [cytosol] <-> GP1calpha [extracellular]. MAR08896, no gene assigned.
- GP1c [cytosol] -> GP1c [extracellular]. MAR08898, no gene assigned. Closed in the default model.
- GQ1balpha [cytosol] <-> GQ1balpha [extracellular]. MAR08899, no gene assigned.
- GQ1b [cytosol] <-> GQ1b [extracellular]. MAR08901, no gene assigned.
- GT1a [cytosol] -> GT1a [extracellular]. MAR08903, no gene assigned. Closed in the default model.
- 4-hydroxy-17beta-estradiol [cytosol] -> 4-hydroxy-17beta-estradiol [extracellular]. MAR08905, no gene assigned. Closed in the default model.
- 4-hydroxyphenylacetate [cytosol] <-> 4-hydroxyphenylacetate [extracellular]. MAR08907, no gene assigned.
- lactose [Golgi apparatus] -> lactose [cytosol]. MAR08913, no gene assigned. Closed in the default model.
- lactose [cytosol] -> lactose [lysosome]. MAR08763, no gene assigned. Closed in the default model.
- Na+ [extracellular] + NH3 [cytosol] -> Na+ [cytosol] + NH3 [extracellular]. MAR08925, encoded by SLC9A3 or SLC9A1 or SLC9A2. Closed in the default model.
- (1R,2S)-naphthalene 1,2-oxide [cytosol] -> (1R,2S)-naphthalene 1,2-oxide [extracellular]. MAR08927, no gene assigned. Closed in the default model.
- progesterone [cytosol] <-> progesterone [extracellular]. MAR08931, no gene assigned.
- XTP [cytosol] <-> XTP [extracellular]. MAR09173, no gene assigned.
- itaconate [cytosol] -> itaconate [extracellular]. MAR09175, no gene assigned. Closed in the default model.
- estriol [cytosol] <-> estriol [extracellular]. MAR09176, no gene assigned.
- D-arginine [cytosol] <-> D-arginine [extracellular]. MAR09182, no gene assigned.
- ADP-glucose [cytosol] -> ADP-glucose [extracellular]. MAR09183, no gene assigned. Closed in the default model.
- ADP-mannose [cytosol] -> ADP-mannose [extracellular]. MAR09184, no gene assigned. Closed in the default model.
- D-ribulose [cytosol] <-> D-ribulose [extracellular]. MAR09185, no gene assigned.
- glucose-1,6-bisphosphate [cytosol] <-> glucose-1,6-bisphosphate [extracellular]. MAR09187, no gene assigned.
- hyodeoxycholate [cytosol] -> hyodeoxycholate [extracellular]. MAR09188, no gene assigned. Closed in the default model.
- glycodeoxycholate [cytosol] -> glycodeoxycholate [extracellular]. MAR09189, no gene assigned. Closed in the default model.
- adrenaline [cytosol] -> adrenaline [extracellular]. MAR09192, encoded by SLC22A2 or SLC29A4 or SLC22A1. Closed in the default model.
- agmatine [cytosol] <-> agmatine [extracellular]. MAR09193, encoded by SLC22A2.
- lipoic acid [extracellular] + 2 Na+ [extracellular] -> lipoic acid [cytosol] + 2 Na+ [cytosol]. MAR09608, encoded by SLC5A6.
- Na+ [extracellular] + succinate [extracellular] -> Na+ [cytosol] + succinate [cytosol]. MAR09610, encoded by SLC13A2.
- L-iduronic acid [cytosol] -> L-iduronic acid [extracellular]. MAR09636, no gene assigned.
- 4-aminobutanal [cytosol] <-> 4-aminobutanal [extracellular]. MAR09638, no gene assigned.
- alloxan [cytosol] -> alloxan [extracellular]. MAR09639, no gene assigned. Closed in the default model.
- sphingosine [cytosol] <-> sphingosine [extracellular]. MAR09641, no gene assigned.
- ADP-ribose-2-phosphate [cytosol] -> ADP-ribose-2-phosphate [extracellular]. MAR09642, no gene assigned. Closed in the default model.
- G00040 [cytosol] -> G00040 [extracellular]. MAR09643, no gene assigned. Closed in the default model.
- G00079 [cytosol] -> G00079 [extracellular]. MAR09644, no gene assigned. Closed in the default model.
- G00082 [cytosol] -> G00082 [extracellular]. MAR09645, no gene assigned. Closed in the default model.
- V3(NeuAc)2-Gb5Cer [cytosol] -> V3(NeuAc)2-Gb5Cer [extracellular]. MAR09647, no gene assigned. Closed in the default model.
- G00086 [cytosol] -> G00086 [extracellular]. MAR09651, no gene assigned. Closed in the default model.
- homovanillate [cytosol] -> homovanillate [extracellular]. MAR09652, no gene assigned. Closed in the default model.
- 4-hydroxyretinoic acid [cytosol] -> 4-hydroxyretinoic acid [extracellular]. MAR09656, no gene assigned. Closed in the default model.
- 3-deoxy-D-glycero-D-galacto-2-nonulosonic acid [cytosol] -> 3-deoxy-D-glycero-D-galacto-2-nonulosonic acid [extracellular]. MAR09657, no gene assigned. Closed in the default model.
- eumelanin [cytosol] -> eumelanin [extracellular]. MAR09659, no gene assigned. Closed in the default model.
- dolichol [cytosol] -> dolichol [extracellular]. MAR09720, no gene assigned. Closed in the default model.
- glycogen [cytosol] <-> glycogen [extracellular]. MAR09728, no gene assigned.
- D-glucitol [cytosol] <-> D-glucitol [extracellular]. MAR04312, encoded by ARCN1 or COPE or COPA or COPB1 or COPG2 or COPG1 or COPB2.
- creatine-phosphate [mitochondria] -> creatine-phosphate [cytosol]. MAR08430, no gene assigned. Closed in the default model.
- creatine-phosphate [cytosol] <-> creatine-phosphate [extracellular]. Transport of Creatine Phosphate, Extracellular (Assumed Diffusion), no gene assigned.
- (S)-3-sulfolactate [mitochondria] -> (S)-3-sulfolactate [cytosol]. MAR08070, no gene assigned.
- (S)-3-sulfolactate [cytosol] -> (S)-3-sulfolactate [extracellular]. MAR08071, no gene assigned. Closed in the default model.
- SAM [cytosol] -> SAM [mitochondria]. MAR09015, encoded by SLC25A26. PMID 14674884.
- CDP [cytosol] -> CDP [mitochondria]. MAR09019, no gene assigned. Closed in the default model.
- pentanoyl-CoA [cytosol] <-> pentanoyl-CoA [mitochondria]. MAR00166, no gene assigned.
- heptanoyl-CoA [cytosol] -> heptanoyl-CoA [mitochondria]. MAR00172, no gene assigned. Closed in the default model.
- octanoyl-CoA [cytosol] -> octanoyl-CoA [mitochondria]. MAR00175, no gene assigned. Closed in the default model.
- nonanoyl-CoA [cytosol] -> nonanoyl-CoA [mitochondria]. MAR00178, no gene assigned. Closed in the default model.
- decanoyl-CoA [cytosol] <-> decanoyl-CoA [mitochondria]. MAR00182, no gene assigned.
- undecanoyl-CoA [cytosol] -> undecanoyl-CoA [mitochondria]. MAR00185, no gene assigned. Closed in the default model.
- acyl-CoA pool [cytosol] -> acyl-CoA pool [mitochondria]. MAR00578, no gene assigned. PMID 1550861.
- CL pool [cytosol] <-> CL pool [mitochondria]. MAR00587, no gene assigned.
- 5(S)-HPETE [cytosol] <-> 5(S)-HPETE [mitochondria]. MAR00962, no gene assigned.
- 5-oxo-6-trans-LTB4 [cytosol] <-> 5-oxo-6-trans-LTB4 [mitochondria]. MAR01145, no gene assigned.
- 3-oxo-10(R)-hydroxy-octadeca-(6E,8E,12Z)-trienoate [cytosol] <-> 3-oxo-10(R)-hydroxy-octadeca-(6E,8E,12Z)-trienoate [mitochondria]. MAR01173, no gene assigned.
- 5-oxo-(6E)-12-epi-LTB4 [cytosol] <-> 5-oxo-(6E)-12-epi-LTB4 [mitochondria]. MAR01187, no gene assigned.
- 3-oxo-10(S)-hydroxy-octadeca-(6E,8E,12Z)-trienoate [cytosol] <-> 3-oxo-10(S)-hydroxy-octadeca-(6E,8E,12Z)-trienoate [mitochondria]. MAR01215, no gene assigned.
- 20-COOH-10,11-dihydro-LTB4 [cytosol] <-> 20-COOH-10,11-dihydro-LTB4 [mitochondria]. MAR01243, no gene assigned.
- 10,11-dihydro-LTB4-CoA [cytosol] -> 10,11-dihydro-LTB4-CoA [mitochondria]. MAR01267, no gene assigned. Closed in the default model.
- 10,11-dihydro-12-epi-LTB4 [cytosol] <-> 10,11-dihydro-12-epi-LTB4 [mitochondria]. MAR01284, no gene assigned.
- HMG-CoA [cytosol] <-> HMG-CoA [mitochondria]. MAR01572, no gene assigned.
- 5beta-cholestan-3alpha,7alpha,12alpha-triol [cytosol] -> 5beta-cholestan-3alpha,7alpha,12alpha-triol [mitochondria]. MAR01602, no gene assigned. PMID 12543708. Closed in the default model.
- cholesterol-STAR [cytosol] -> cholesterol-STAR [mitochondria]. MAR01925, no gene assigned. Closed in the default model.
- isocaproic-aldehyde [mitochondria] -> isocaproic-aldehyde [cytosol]. MAR01930, no gene assigned.
- isocaproic-aldehyde [cytosol] <-> isocaproic-aldehyde [extracellular]. MAR08100, no gene assigned.
- pregnenolone [cytosol] <-> pregnenolone [mitochondria]. MAR01936, no gene assigned.
- 11-deoxycortisol [cytosol] -> 11-deoxycortisol [mitochondria]. MAR01994, no gene assigned. PMID 15583024.
- cortisol [cytosol] -> cortisol [mitochondria]. MAR01997, no gene assigned. Closed in the default model.
- 11-deoxycorticosterone [cytosol] -> 11-deoxycorticosterone [mitochondria]. MAR02008, no gene assigned. PMID 15583024.
- aldosterone [mitochondria] -> aldosterone [cytosol]. MAR02012, no gene assigned.
- aldosterone [cytosol] <-> aldosterone [extracellular]. MAR02013, no gene assigned.
- estrone-2,3-quinone [cytosol] -> estrone-2,3-quinone [mitochondria]. MAR02065, no gene assigned. Closed in the default model.
- estrone-3,4-quinone [cytosol] -> estrone-3,4-quinone [mitochondria]. MAR02080, no gene assigned. Closed in the default model.
- 17beta-estradiol-3,4-quinone [cytosol] + H+ [inner mitochondria] -> 17beta-estradiol-3,4-quinone [mitochondria] + H+ [mitochondria]. MAR02094, no gene assigned. Closed in the default model.
- 17beta-estradiol-2,3-quinone [cytosol] -> 17beta-estradiol-2,3-quinone [mitochondria]. MAR02105, no gene assigned. Closed in the default model.
- 2-methyl-3-oxopropanoate [cytosol] -> 2-methyl-3-oxopropanoate [mitochondria]. MAR03762, no gene assigned. Closed in the default model.
- methylmalonate [cytosol] <-> methylmalonate [mitochondria]. MAR03789, no gene assigned.
- L-glutamate 5-semialdehyde [cytosol] -> L-glutamate 5-semialdehyde [mitochondria]. MAR03818, no gene assigned. Closed in the default model.
- H2O2 [cytosol] -> H2O2 [mitochondria]. MAR03946, no gene assigned. Closed in the default model.
- aminoacetone [mitochondria] -> aminoacetone [cytosol]. MAR03954, no gene assigned.
- aminoacetone [extracellular] <-> aminoacetone [cytosol]. Assumed Passive Diffusion into Extracellular Space, no gene assigned.
- thiamin-PP [cytosol] + H+ [inner mitochondria] -> H+ [mitochondria] + thiamin-PP [mitochondria]. MAR04205, no gene assigned. Closed in the default model.
- nicotinamide D-ribonucleotide [cytosol] -> nicotinamide D-ribonucleotide [mitochondria]. MAR04266, no gene assigned. Closed in the default model.
- phenylacetaldehyde [cytosol] + H+ [inner mitochondria] -> H+ [mitochondria] + phenylacetaldehyde [mitochondria]. MAR04684, no gene assigned. Closed in the default model.
- pantetheine [cytosol] <-> pantetheine [mitochondria]. MAR04720, no gene assigned.
- N-pantothenoylcysteine [cytosol] -> N-pantothenoylcysteine [mitochondria]. MAR04729, no gene assigned. Closed in the default model.
- 2-aminoadipate 6-semialdehyde [cytosol] + L-2-aminoadipate [mitochondria] -> 2-aminoadipate 6-semialdehyde [mitochondria] + L-2-aminoadipate [cytosol]. MAR04738, no gene assigned. Closed in the default model.
- protoporphyrinogen IX [cytosol] -> protoporphyrinogen IX [mitochondria]. MAR04754, encoded by ABCB6. Closed in the default model.
- protoporphyrin [cytosol] <-> protoporphyrin [mitochondria]. MAR04756, encoded by ABCB6.
- heme [cytosol] <-> heme [mitochondria]. MAR04760, encoded by ABCB6. PMID 17785948.
- GDP [cytosol] + GTP [mitochondria] <-> GDP [mitochondria] + GTP [cytosol]. MAR04843, encoded by ALDH3A1 or ALDH3B2 or ALDH1A3. PMID 11078702.
- dUMP [mitochondria] -> dUMP [cytosol]. MAR04850, no gene assigned. PMID 12657464, 14519855, 16194150. Closed in the default model.
- dUMP [cytosol] <-> dUMP [nucleus]. MAR07859, no gene assigned.
- malonate [cytosol] + Pi [mitochondria] -> malonate [mitochondria] + Pi [cytosol]. MAR04870, encoded by SLC25A10. PMID 14598172, 10585886, 4424886, 4441366, 5099217, 8329439. Closed in the default model.
- malonate [cytosol] + sulfate [mitochondria] -> malonate [mitochondria] + sulfate [cytosol]. MAR04871, encoded by SLC25A10. PMID 14598172, 10585886, 4424886, 4441366, 5099217, 8329439. Closed in the default model.
- malonate [cytosol] + sulfite [mitochondria] -> malonate [mitochondria] + sulfite [cytosol]. MAR04872, encoded by SLC25A10. PMID 14598172, 10585886, 4424886, 4441366, 5099217, 8329439. Closed in the default model.
- NH3 [cytosol] -> NH3 [mitochondria]. MAR04874, no gene assigned. PMID 3888072. Closed in the default model.
- H2O [cytosol] -> H2O [mitochondria]. MAR04888, encoded by AQP8. PMID 3888072, 4684694. Closed in the default model.
- O2 [cytosol] <-> O2 [mitochondria]. MAR04898, no gene assigned.
- ATP [cytosol] + Pi [mitochondria] -> ATP [mitochondria] + Pi [cytosol]. MAR04905, no gene assigned. PMID 8132483. Closed in the default model.
- CoA [cytosol] <-> CoA [mitochondria]. MAR04914, encoded by SLC25A16 or SLC25A42. PMID 14598172, 19429682.
- CO2 [cytosol] <-> CO2 [mitochondria]. MAR04922, no gene assigned. PMID 3888072, 911815.
- urea [cytosol] <-> urea [mitochondria]. MAR04951, encoded by AQP9. PMID 10505683, 10747366, 11546670, 12571750, 12856182, 8514890, 9124577.
- thymine [cytosol] -> thymine [mitochondria]. MAR04979, no gene assigned. PMID 12838422, 168203, 3728675, 8438778, 12006583, 14747464, 16595656, 17187757, 17279066, 6778226, 7479738, 7419607, 1260500. Closed in the default model.
- dGMP [mitochondria] -> dGMP [cytosol]. MAR04998, no gene assigned. Closed in the default model.
- dihydrothymine [mitochondria] -> dihydrothymine [cytosol]. MAR05014, no gene assigned. PMID 1260500. Closed in the default model.
- dihydrothymine [cytosol] + Na+ [cytosol] -> Na+ [extracellular] + dihydrothymine [extracellular]. Transport of 5, 6-Dihydrothymine, Sodium Symport (EC 3.1.1.4), no gene assigned. Closed in the default model.
- dihydrothymine [cytosol] -> dihydrothymine [extracellular]. Transport of 5, 6-Dihydrothymine, Diffusion (EC 3.1.1.4), no gene assigned. Closed in the default model.
- NH4+ [cytosol] -> NH4+ [mitochondria]. MAR05022, encoded by RHAG or RHBG or RHCG. Closed in the default model.
- guanosine [mitochondria] -> guanosine [cytosol]. MAR05036, encoded by SLC29A1. PMID 12838422, 12006583, 14747464, 16595656, 17187757, 17279066, 7479738.
- guanosine [cytosol] <-> guanosine [extracellular]. MAR05037, encoded by SLC29A1 or SLC29A2. PMID 12838422, 12006583, 14747464, 16595656, 17187757, 17279066, 7479738.
- guanosine [extracellular] + Na+ [extracellular] -> guanosine [cytosol] + Na+ [cytosol]. MAR05129, encoded by SLC28A2 or SLC28A3. PMID 12856181, 10772724. Closed in the default model.
- guanosine [cytosol] -> guanosine [lysosome]. MAR07729, encoded by SLC29A3. Closed in the default model.
- guanosine [extracellular] + 2 Na+ [extracellular] -> guanosine [cytosol] + 2 Na+ [cytosol]. MAR06360, encoded by SLC28A3. PMID 12856181. Closed in the default model.
- guanosine [extracellular] + H+ [extracellular] -> guanosine [cytosol] + H+ [cytosol]. Guanosine Transport in via Proton Symport Reversible, encoded by SLC28A3. Closed in the default model.
- Pi [cytosol] + H+ [inner mitochondria] -> H+ [mitochondria] + Pi [mitochondria]. MAR05043, encoded by SLC25A3. PMID 14598172, 18406340, 2670944, 8132483.
- mitoApo-[ACP] [cytosol] -> mitoApo-[ACP] [mitochondria]. MAR05222, no gene assigned. Closed in the default model.
- STAR [mitochondria] -> STAR [cytosol]. MAR05225, no gene assigned. Closed in the default model.
- STAR [cytosol] -> STAR [lysosome]. MAR05224, no gene assigned. Closed in the default model.
- dTMP [cytosol] -> dTMP [mitochondria]. MAR05304, no gene assigned. PMID 17124168. Closed in the default model.
- propanoyl-CoA [cytosol] -> propanoyl-CoA [mitochondria]. MAR05361, no gene assigned. Closed in the default model.
- ADP [cytosol] + ATP [mitochondria] <-> ADP [mitochondria] + ATP [cytosol]. MAR06328, encoded by SLC25A5 or SLC25A4 or SLC25A6. PMID 1459, 18406340, 8132483, 14598172.
- ATP [mitochondria] + dATP [cytosol] -> ATP [cytosol] + dATP [mitochondria]. MAR06338, encoded by SLC25A19. PMID 14598172. Closed in the default model.
- ATP [mitochondria] + dGTP [cytosol] -> ATP [cytosol] + dGTP [mitochondria]. MAR06339, encoded by SLC25A19. PMID 14598172.
- ATP [mitochondria] + dUTP [cytosol] -> ATP [cytosol] + dUTP [mitochondria]. MAR06340, encoded by SLC25A19. PMID 14598172. Closed in the default model.
- ADP [mitochondria] + dATP [cytosol] -> ADP [cytosol] + dATP [mitochondria]. MAR06341, encoded by SLC25A19. PMID 14598172. Closed in the default model.
- ADP [mitochondria] + dGTP [cytosol] -> ADP [cytosol] + dGTP [mitochondria]. MAR06342, encoded by SLC25A19. PMID 14598172. Closed in the default model.
- ADP [mitochondria] + dUTP [cytosol] -> ADP [cytosol] + dUTP [mitochondria]. MAR06343, encoded by SLC25A19. PMID 14598172. Closed in the default model.
- 3-carboxy-alpha-chromanol [cytosol] <-> 3-carboxy-alpha-chromanol [mitochondria]. MAR06438, no gene assigned.
- gamma-carboxyethyl-hydroxychroman [mitochondria] -> gamma-carboxyethyl-hydroxychroman [cytosol]. MAR06454, no gene assigned.
- 13-carboxy-gamma-tocopherol [cytosol] -> 13-carboxy-gamma-tocopherol [mitochondria]. MAR06469, no gene assigned.
- FAD [mitochondria] + FADH2 [cytosol] -> FAD [cytosol] + FADH2 [mitochondria]. MAR06513, no gene assigned. Closed in the default model.
- hydrogen-cyanide [cytosol] -> hydrogen-cyanide [mitochondria]. MAR06517, no gene assigned. Closed in the default model.
- 4-hydroxybenzoate [cytosol] <-> 4-hydroxybenzoate [mitochondria]. MAR06890, no gene assigned.
- all-trans-decaprenyl-diphosphate [cytosol] <-> all-trans-decaprenyl-diphosphate [mitochondria]. MAR06902, no gene assigned.
- H+ [cytosol] -> H+ [mitochondria]. MAR07638, encoded by SLC25A14 or UCP1 or SLC25A27 or UCP3 or UCP2. Closed in the default model.
- glyoxalate [cytosol] <-> glyoxalate [mitochondria]. MAR07708, no gene assigned.
- succinyl-CoA [cytosol] + H+ [inner mitochondria] -> H+ [mitochondria] + succinyl-CoA [mitochondria]. MAR07757, encoded by DBI.
- SAH [cytosol] + SAM [mitochondria] <-> SAH [mitochondria] + SAM [cytosol]. MAR07769, encoded by SLC25A26. PMID 14674884.
- ATP [mitochondria] + dTTP [cytosol] -> ATP [cytosol] + dTTP [mitochondria]. MAR07833, encoded by SLC25A19. Closed in the default model.
- ADP [mitochondria] + dTTP [cytosol] -> ADP [cytosol] + dTTP [mitochondria]. MAR07834, encoded by SLC25A19. Closed in the default model.
- ADP [mitochondria] + dCTP [cytosol] -> ADP [cytosol] + dCTP [mitochondria]. MAR07845, encoded by SLC25A19. Closed in the default model.
- ATP [mitochondria] + dCTP [cytosol] -> ATP [cytosol] + dCTP [mitochondria]. MAR07846, encoded by SLC25A19. Closed in the default model.
- 10-formyl-THF-glu(5) [mitochondria] -> 10-formyl-THF-glu(5) [cytosol]. MAR07914, no gene assigned. Closed in the default model.
- 10-formyl-THF-glu(5) [cytosol] -> 10-formyl-THF-glu(5) [lysosome]. MAR07915, no gene assigned. Closed in the default model.
- 10-formyl-THF-glu(6) [mitochondria] -> 10-formyl-THF-glu(6) [cytosol]. MAR07917, no gene assigned. Closed in the default model.
- 10-formyl-THF-glu(6) [cytosol] -> 10-formyl-THF-glu(6) [lysosome]. MAR07918, no gene assigned. Closed in the default model.
- 10-formyl-THF-glu(7) [mitochondria] -> 10-formyl-THF-glu(7) [cytosol]. MAR07923, no gene assigned.
- 10-formyl-THF-glu(7) [cytosol] -> 10-formyl-THF-glu(7) [lysosome]. MAR07924, no gene assigned.
- vitamin D2 [cytosol] <-> vitamin D2 [mitochondria]. MAR07995, no gene assigned.
- 25-hydroxyvitamin D2 [cytosol] <-> 25-hydroxyvitamin D2 [mitochondria]. MAR07998, no gene assigned.
- (24R)-24,25-dihydroxycalciol [mitochondria] -> (24R)-24,25-dihydroxycalciol [cytosol]. MAR08000, no gene assigned. Closed in the default model.
- (24R)-24,25-dihydroxycalciol [cytosol] -> (24R)-24,25-dihydroxycalciol [extracellular]. MAR08007, no gene assigned. Closed in the default model.
- 24R,25-dihyoxyvitamin D2 [mitochondria] -> 24R,25-dihyoxyvitamin D2 [cytosol]. MAR08001, no gene assigned.
- 24R,25-dihyoxyvitamin D2 [cytosol] -> 24R,25-dihyoxyvitamin D2 [extracellular]. MAR08002, no gene assigned.
- calcidiol [cytosol] <-> calcidiol [mitochondria]. MAR08009, no gene assigned.
- L-3-amino-isobutanoate [mitochondria] -> L-3-amino-isobutanoate [cytosol]. MAR08089, encoded by ABAT.
- L-3-amino-isobutanoate [cytosol] -> L-3-amino-isobutanoate [extracellular]. MAR08090, no gene assigned. Closed in the default model.
- L-3-amino-isobutanoate [extracellular] + 2 Na+ [extracellular] <-> L-3-amino-isobutanoate [cytosol] + 2 Na+ [cytosol]. 3-Amino-Isobutyrate Transport, Sodium Symport, no gene assigned. PMID 21501141, 15058382, 18195088.
- H+ [extracellular] + L-3-amino-isobutanoate [extracellular] -> H+ [cytosol] + L-3-amino-isobutanoate [cytosol]. 3-Amino-Isobutyrate Transport, Proton Symport, no gene assigned. PMID 21501141, 15058382, 18195088. Closed in the default model.
- pentaglutamyl-folate(THF) [mitochondria] -> pentaglutamyl-folate(THF) [cytosol]. MAR08120, no gene assigned. Closed in the default model.
- pentaglutamyl-folate(THF) [cytosol] -> pentaglutamyl-folate(THF) [lysosome]. MAR08119, no gene assigned. Closed in the default model.
- hexaglutamyl-folate(DHF) [mitochondria] -> hexaglutamyl-folate(DHF) [cytosol]. MAR08122, no gene assigned. Closed in the default model.
- hexaglutamyl-folate(DHF) [cytosol] -> hexaglutamyl-folate(DHF) [lysosome]. MAR08121, no gene assigned. Closed in the default model.
- hexaglutamyl-folate(THF) [mitochondria] -> hexaglutamyl-folate(THF) [cytosol]. MAR08124, no gene assigned. Closed in the default model.
- hexaglutamyl-folate(THF) [cytosol] -> hexaglutamyl-folate(THF) [lysosome]. MAR08123, no gene assigned. Closed in the default model.
- heptaglutamyl-folate(DHF) [mitochondria] -> heptaglutamyl-folate(DHF) [cytosol]. MAR08126, no gene assigned.
- heptaglutamyl-folate(DHF) [cytosol] -> heptaglutamyl-folate(DHF) [lysosome]. MAR08125, no gene assigned.
- heptaglutamyl-folate(THF) [mitochondria] -> heptaglutamyl-folate(THF) [cytosol]. MAR08128, no gene assigned.
- heptaglutamyl-folate(THF) [cytosol] -> heptaglutamyl-folate(THF) [lysosome]. MAR08127, no gene assigned.
- acetaldehyde [cytosol] -> acetaldehyde [mitochondria]. MAR08356, no gene assigned. Closed in the default model.
- O2- [cytosol] <-> O2- [mitochondria]. MAR08411, no gene assigned.
- lactaldehyde [cytosol] -> lactaldehyde [mitochondria]. MAR08505, no gene assigned. Closed in the default model.
- (R)-S-lactoylglutathione [cytosol] <-> (R)-S-lactoylglutathione [mitochondria]. MAR08510, no gene assigned.
- indole-3-acetaldehyde [cytosol] -> indole-3-acetaldehyde [mitochondria]. MAR08562, no gene assigned. Closed in the default model.
- cob(II)alamin [cytosol] -> cob(II)alamin [mitochondria]. MAR08614, encoded by MMAA.
- N-acetyl-L-aspartate [mitochondria] -> N-acetyl-L-aspartate [cytosol]. MAR08627, no gene assigned. Closed in the default model.
- 3 Na+ [cytosol] + N-acetyl-L-aspartate [cytosol] -> 3 Na+ [extracellular] + N-acetyl-L-aspartate [extracellular]. Transport of N-Acetyl-L-Aspartate, no gene assigned. PMID 15836629. Closed in the default model.
- corticosterone [cytosol] -> corticosterone [mitochondria]. MAR08680, no gene assigned. Closed in the default model.
- hydroxypyruvate [cytosol] -> hydroxypyruvate [mitochondria]. MAR08776, no gene assigned. Closed in the default model.
- thiocyanate [mitochondria] -> thiocyanate [cytosol]. MAR08848, no gene assigned. Closed in the default model.
- thiocyanate [cytosol] <-> thiocyanate [extracellular]. MAR06514, no gene assigned.
- itaconate [cytosol] -> itaconate [mitochondria]. MAR09174, no gene assigned. Closed in the default model.
- agmatine [cytosol] <-> agmatine [mitochondria]. MAR09194, no gene assigned.
- glycolate [mitochondria] <-> glycolate [cytosol]. MAR09675, no gene assigned.
- glycolate [cytosol] -> glycolate [peroxisome]. MAR07705, no gene assigned. Closed in the default model.
- glycolate [cytosol] <-> glycolate [extracellular]. Diffusion of Glycolate, no gene assigned.
- indoleacetate [mitochondria] -> indoleacetate [cytosol]. MAR09676, no gene assigned. Closed in the default model.
- indoleacetate [cytosol] <-> indoleacetate [extracellular]. Transport of Indole-3-Acetate, no gene assigned.
- L-1-pyrroline-3-hydroxy-5-carboxylate [mitochondria] -> L-1-pyrroline-3-hydroxy-5-carboxylate [cytosol]. MAR09677, no gene assigned. Closed in the default model.
- 20-COOH-LTB4 [cytosol] <-> 20-COOH-LTB4 [peroxisome]. MAR01135, no gene assigned.
- 5-oxo-6-trans-LTB4 [cytosol] <-> 5-oxo-6-trans-LTB4 [peroxisome]. MAR01144, no gene assigned.
- 3-oxo-10(R)-hydroxy-octadeca-(6E,8E,12Z)-trienoate [cytosol] <-> 3-oxo-10(R)-hydroxy-octadeca-(6E,8E,12Z)-trienoate [peroxisome]. MAR01172, no gene assigned.
- 5-oxo-(6E)-12-epi-LTB4 [cytosol] <-> 5-oxo-(6E)-12-epi-LTB4 [peroxisome]. MAR01188, no gene assigned.
- 3-oxo-10(S)-hydroxy-octadeca-(6E,8E,12Z)-trienoate [cytosol] <-> 3-oxo-10(S)-hydroxy-octadeca-(6E,8E,12Z)-trienoate [peroxisome]. MAR01214, no gene assigned.
- 20-COOH-10,11-dihydro-LTB4 [cytosol] -> 20-COOH-10,11-dihydro-LTB4 [peroxisome]. MAR01242, no gene assigned. Closed in the default model.
- 10,11-dihydro-LTB4-CoA [cytosol] -> 10,11-dihydro-LTB4-CoA [peroxisome]. MAR01268, no gene assigned. Closed in the default model.
- 10,11-dihydro-12-epi-LTB4 [cytosol] <-> 10,11-dihydro-12-epi-LTB4 [peroxisome]. MAR01283, no gene assigned.
- (R)-mevalonate [cytosol] <-> (R)-mevalonate [peroxisome]. MAR01443, encoded by SLC16A1. PMID 17180682.
- estrone-2,3-quinone [cytosol] -> estrone-2,3-quinone [peroxisome]. MAR02067, no gene assigned. Closed in the default model.
- estrone-3,4-quinone [cytosol] -> estrone-3,4-quinone [peroxisome]. MAR02082, no gene assigned. Closed in the default model.
- 17beta-estradiol-3,4-quinone [cytosol] -> 17beta-estradiol-3,4-quinone [peroxisome]. MAR02093, no gene assigned. Closed in the default model.
- 17beta-estradiol-2,3-quinone [cytosol] -> 17beta-estradiol-2,3-quinone [peroxisome]. MAR02104, no gene assigned. Closed in the default model.
- (6Z,9Z,12Z,15Z,18Z)-tetracosapentaenoyl-CoA [cytosol] <-> (6Z,9Z,12Z,15Z,18Z)-tetracosapentaenoyl-CoA [peroxisome]. MAR02407, encoded by ABCD1.
- (6Z,9Z,12Z,15Z,18Z,21Z)-tetracosahexaenoyl-CoA [cytosol] <-> (6Z,9Z,12Z,15Z,18Z,21Z)-tetracosahexaenoyl-CoA [peroxisome]. MAR02509, encoded by ABCD1.
- 5-oxo-EPE [cytosol] <-> 5-oxo-EPE [peroxisome]. MAR02547, no gene assigned.
- ATP [cytosol] + H2O [cytosol] + propanoyl-CoA [cytosol] -> ADP [cytosol] + H+ [cytosol] + Pi [cytosol] + propanoyl-CoA [peroxisome]. MAR03008, encoded by IDH3G or PDZD4 or ABCD1 or SLC6A8 or PNCK or DUSP9 or SSR4 or SRPK3 or BCAP31 or PLXNB3 or L1CAM. PMID 18619829. Closed in the default model.
- propanoyl-CoA [cytosol] <-> propanoyl-CoA [peroxisome]. MAR05362, no gene assigned.
- (13Z)-eicosenoyl-CoA [cytosol] + ATP [cytosol] + H2O [cytosol] -> (13Z)-eicosenoyl-CoA [peroxisome] + ADP [cytosol] + H+ [cytosol] + Pi [cytosol]. MAR03017, encoded by IDH3G or PDZD4 or ABCD1 or SLC6A8 or PNCK or DUSP9 or SSR4 or SRPK3 or BCAP31 or PLXNB3 or L1CAM. PMID 18619829.
- tricosanoyl-CoA [cytosol] -> tricosanoyl-CoA [peroxisome]. MAR03018, encoded by ABCD1. Closed in the default model.
- (15Z)-tetracosenoyl-CoA [cytosol] -> (15Z)-tetracosenoyl-CoA [peroxisome]. MAR03020, encoded by ABCD1.
- 12,15,18,21-tetracosatetraenoyl-CoA [cytosol] -> 12,15,18,21-tetracosatetraenoyl-CoA [peroxisome]. MAR03021, encoded by ABCD1. Closed in the default model.
- hexacosanoyl-CoA [cytosol] <-> hexacosanoyl-CoA [peroxisome]. MAR03022, encoded by ABCD1. PMID 18757502.
- hexacosenoyl-CoA [cytosol] -> hexacosenoyl-CoA [peroxisome]. MAR03023, encoded by ABCD1.
- (9Z,12Z,15Z,18Z,21Z)-tetracosapentaenoyl-CoA [cytosol] <-> (9Z,12Z,15Z,18Z,21Z)-tetracosapentaenoyl-CoA [peroxisome]. MAR03024, encoded by ABCD1.
- (9Z,12Z,15Z,18Z)-tetracosatetraenoyl-CoA [cytosol] <-> (9Z,12Z,15Z,18Z)-tetracosatetraenoyl-CoA [peroxisome]. MAR03025, encoded by ABCD1.
- AMP [peroxisome] + ATP [cytosol] -> AMP [cytosol] + ATP [peroxisome]. MAR03473, encoded by SLC25A17. PMID 16756494, 9874197, 12445829, 14598172, 18406340, 9759482. Closed in the default model.
- H2O2 [cytosol] <-> H2O2 [peroxisome]. MAR03947, no gene assigned.
- isopentenyl-pPP [cytosol] <-> isopentenyl-pPP [peroxisome]. MAR03948, no gene assigned.
- hydroxypyruvate [cytosol] -> hydroxypyruvate [peroxisome]. MAR04469, no gene assigned. Closed in the default model.
- H2O [cytosol] -> H2O [peroxisome]. MAR04890, no gene assigned. PMID 3888072, 4684694. Closed in the default model.
- O2 [cytosol] <-> O2 [peroxisome]. MAR04900, no gene assigned.
- ADP [cytosol] + ATP [peroxisome] <-> ADP [peroxisome] + ATP [cytosol]. MAR04908, encoded by NME1-NME2 or NME3 or NME4 or NME5 or NME7 or AK9 or NME6 or NME1 or NME2. PMID 1459, 18406340, 8132483, 14598172.
- CoA [cytosol] <-> CoA [peroxisome]. MAR04915, no gene assigned. PMID 14598172.
- CO2 [cytosol] <-> CO2 [peroxisome]. MAR04924, no gene assigned. PMID 3888072, 911815.
- formyl-CoA [cytosol] <-> formyl-CoA [peroxisome]. MAR04945, no gene assigned. PMID 11300510, 16171773, 18288723, 3768436, 911815.
- H+ [cytosol] + Pi [cytosol] <-> H+ [peroxisome] + Pi [peroxisome]. MAR05344, no gene assigned. PMID 8691743.
- PPi [cytosol] <-> PPi [peroxisome]. MAR05346, no gene assigned. PMID 3031070, 6253473.
- Na+ [cytosol] -> Na+ [peroxisome]. MAR05453, no gene assigned. Closed in the default model.
- acylglycerone-phosphate [cytosol] <-> acylglycerone-phosphate [peroxisome]. MAR07590, no gene assigned.
- alkyl-glycerone-3-phosphate [cytosol] <-> alkyl-glycerone-3-phosphate [peroxisome]. MAR07596, no gene assigned.
- glyoxalate [cytosol] -> glyoxalate [peroxisome]. MAR07707, no gene assigned. Closed in the default model.
- NAD+ [peroxisome] -> NAD+ [cytosol]. MAR07771, no gene assigned. Closed in the default model.
- NADH [cytosol] -> NADH [peroxisome]. MAR07775, no gene assigned. Closed in the default model.
- NADP+ [peroxisome] -> NADP+ [cytosol]. MAR07777, no gene assigned.
- NADPH [cytosol] -> NADPH [peroxisome]. MAR07779, no gene assigned.
- ADP [cytosol] -> ADP [peroxisome]. MAR07782, no gene assigned. Closed in the default model.
- AMP [cytosol] -> AMP [peroxisome]. MAR07783, no gene assigned. Closed in the default model.
- ATP [cytosol] -> ATP [peroxisome]. MAR07785, no gene assigned. Closed in the default model.
- FADH2 [cytosol] -> FADH2 [peroxisome]. MAR07788, no gene assigned. Closed in the default model.
- FAD [cytosol] -> FAD [peroxisome]. MAR07790, no gene assigned. Closed in the default model.
- 1-piperideine-6-carboxylate [cytosol] -> 1-piperideine-6-carboxylate [peroxisome]. MAR08020, no gene assigned. Closed in the default model.
- acetaldehyde [cytosol] <-> acetaldehyde [peroxisome]. MAR08359, no gene assigned.
- O2- [cytosol] <-> O2- [peroxisome]. MAR08414, no gene assigned.
- hypoxanthine [cytosol] -> hypoxanthine [peroxisome]. MAR08754, no gene assigned. Closed in the default model.
- ethanol [cytosol] <-> ethanol [peroxisome]. MAR08756, no gene assigned.
- urate [peroxisome] -> urate [cytosol]. MAR08860, no gene assigned. Closed in the default model.
- NH3 [cytosol] <-> NH3 [peroxisome]. MAR08926, no gene assigned.
- D-arginine [cytosol] <-> D-arginine [peroxisome]. MAR09181, no gene assigned.
- acetate [peroxisome] -> acetate [cytosol]. MAR09679, no gene assigned. Closed in the default model.
- OAA [peroxisome] <-> OAA [cytosol]. MAR09680, no gene assigned.
- H+ [cytosol] + OAA [cytosol] -> H+ [extracellular] + OAA [extracellular]. Transport of Oxaloacetate, Proton Symport, no gene assigned. PMID 10722937. Closed in the default model.
- acetyl-CoA [cytosol] <-> acetyl-CoA [nucleus]. MAR01090, no gene assigned.
- H+ [cytosol] <-> H+ [nucleus]. MAR01095, no gene assigned.
- deamido-NAD [cytosol] <-> deamido-NAD [nucleus]. MAR04274, no gene assigned.
- NH3 [cytosol] <-> NH3 [nucleus]. MAR04277, no gene assigned.
- CMP-N-acetylneuraminate [cytosol] <-> CMP-N-acetylneuraminate [nucleus]. MAR04535, encoded by SLC35A1.
- H2O [cytosol] <-> H2O [nucleus]. MAR04893, no gene assigned.
- O2 [cytosol] <-> O2 [nucleus]. MAR04904, no gene assigned.
- CoA [cytosol] <-> CoA [nucleus]. MAR04916, no gene assigned. PMID 14598172.
- PPi [cytosol] <-> PPi [nucleus]. MAR05422, no gene assigned.
- CTP [cytosol] <-> CTP [nucleus]. MAR05423, no gene assigned.
- thioredoxin [cytosol] <-> thioredoxin [nucleus]. MAR06617, no gene assigned.
- oxidized thioredoxin [cytosol] <-> oxidized thioredoxin [nucleus]. MAR06619, no gene assigned.
- 5-pp-inspP5 [cytosol] -> 5-pp-inspP5 [nucleus]. MAR07653, no gene assigned. Closed in the default model.
- biocytin [cytosol] -> biocytin [nucleus]. MAR07664, no gene assigned. Closed in the default model.
- AMP [cytosol] <-> AMP [nucleus]. MAR07712, no gene assigned.
- H2O2 [cytosol] <-> H2O2 [nucleus]. MAR07763, no gene assigned.
- Pi [cytosol] <-> Pi [nucleus]. MAR07764, no gene assigned.
- SAM [cytosol] <-> SAM [nucleus]. MAR07765, no gene assigned.
- SAH [cytosol] <-> SAH [nucleus]. MAR07767, no gene assigned.
- NAD+ [cytosol] <-> NAD+ [nucleus]. MAR07773, no gene assigned.
- ATP [cytosol] <-> ATP [nucleus]. MAR07786, no gene assigned.
- GTP [cytosol] <-> GTP [nucleus]. MAR07792, no gene assigned.
- ITP [cytosol] -> ITP [nucleus]. MAR07795, no gene assigned. Closed in the default model.
- UTP [cytosol] <-> UTP [nucleus]. MAR07796, encoded by (NUP160 and NUP133 and NUP37 and NUP98 and NUP107 and NUP43 and NUP85) or NUP50 or NUP188 or NUP93 or NUP88 or NUP155 or NUP153 or NUP214 or NUP210 or NUP42 or NUP54 or NUP58 or NUP210L or RANBP2 or NUP205 or NUP35 or NUP62CL or NUP62 or LENG9.
- dITP [cytosol] -> dITP [nucleus]. MAR07855, no gene assigned. Closed in the default model.
- dTTP [cytosol] -> dTTP [nucleus]. MAR07857, no gene assigned. Closed in the default model.
- dCTP [cytosol] <-> dCTP [nucleus]. MAR07860, no gene assigned.
- dIDP [cytosol] -> dIDP [nucleus]. MAR07877, no gene assigned. Closed in the default model.
- [protein]-N6,N6,N6-trimethyl-L-lysine [nucleus] -> [protein]-N6,N6,N6-trimethyl-L-lysine [endoplasmic reticulum]. MAR08028, no gene assigned.

Subsystem: Transport reactions